beta-Alanine metabolism in Oxalobacter formigenes OXCC13
Subsystem of AGORA 1.03 Oxalobacter formigenes OXCC13, a genome-scale metabolic model of Oxalobacter formigenes OXCC13. It holds 3 reactions and 2 genes.

1. Aminobutyraldehyde Dehydrogenase (ABUTD), EC 1.2.1.-, 1.2.1.19, 1.2.1.3
   4-Aminobutanal + H2O + NAD+ -> 4-Aminobutanoate + 2 H+ + NADH  (cytosol)
   Genes: 556269.4.peg.58

2. 4-Aminobutyraldehyde:nad[c]+ oxidoreductase (ABUTR)
   4-Aminobutanal + H2O + NADP+ <-> 4-Aminobutanoate + 2 H+ + NADPH  (cytosol)
   Genes: 556269.4.peg.58

3. Aspartate 1-Decarboxylase (ASP1DC), EC 4.1.1.11, 4.1.1.15
   L-aspartate(1-) + H+ -> beta-alanine + CO2  (cytosol)
   Genes: 556269.4.peg.671